Transport, extracellular in an organism or community that the file does not name (part 1 of 2)
Subsystem of Phyllobacterium_sp_MAG_01_testmultiplegenomes (TheMEMOLab/SalmonMicrobialGenomeAtlas_SMGA), a genome-scale metabolic model of an organism or community that the file does not name. It holds 140 reactions and 255 genes.

1. 1,2 diacylglycerol transport (extracellular to cytoplasm, n-C18:0)
   1,2-Diacyl-sn-glycerol (dioctadecanoyl, n-C18:0) [extracellular space] => 1,2-Diacyl-sn-glycerol (dioctadecanoyl, n-C18:0) [cytosol]

2. 2-Hydroxyphenylacetate transport in via proton symport reversible
   2-Hydroxyphenylacetate [extracellular space] + H+ [extracellular space] <=> 2-Hydroxyphenylacetate [cytosol] + H+ [cytosol]

3. 4-Hydroxybenzoate transport via proton symport
   4-hydroxybenzoate [extracellular space] + H+ [extracellular space] <=> 4-hydroxybenzoate [cytosol] + H+ [cytosol]

4. Acetaldehyde Reversible Transport
   Acetaldehyde [extracellular space] <=> Acetaldehyde [cytosol]

5. N-Acetyl-D-glucosamine transport via PEP:Pyr PTS
   N-acetyl-D-glucosamine [extracellular space] + Phosphoenolpyruvate [cytosol] => N-acetyl-D-glucosamine 6-phosphate(2-) [cytosol] + Pyruvate [cytosol]
   Genes: Phyllobacterium_sp._MAG_01__testmultiplegenomes.RAST.CDS.2452

6. Adenosylcobalamin transport via ABC system
   Adenosylcobalamin [extracellular space] + ATP [cytosol] + H2O [cytosol] => Adenosylcobalamin [cytosol] + ADP [cytosol] + H+ [cytosol] + phosphate [cytosol]
   Genes: Phyllobacterium_sp._MAG_01__testmultiplegenomes.RAST.CDS.258 or Phyllobacterium_sp._MAG_01__testmultiplegenomes.RAST.CDS.259

7. D-alanyl-D-alanine (DalaDala) transport via ABC system
   D-Alanyl-D-alanine [extracellular space] + ATP [cytosol] + H2O [cytosol] => ADP [cytosol] + D-Alanyl-D-alanine [cytosol] + H+ [cytosol] + phosphate [cytosol]
   Genes: (Phyllobacterium_sp._MAG_01__testmultiplegenomes.RAST.CDS.3771 or Phyllobacterium_sp._MAG_01__testmultiplegenomes.RAST.CDS.326) or (Phyllobacterium_sp._MAG_01__testmultiplegenomes.RAST.CDS.1054 or Phyllobacterium_sp._MAG_01__testmultiplegenomes.RAST.CDS.1723 or Phyllobacterium_sp._MAG_01__testmultiplegenomes.RAST.CDS.965) or Phyllobacterium_sp._MAG_01__testmultiplegenomes.RAST.CDS.1725 or (Phyllobacterium_sp._MAG_01__testmultiplegenomes.RAST.CDS.1721 or Phyllobacterium_sp._MAG_01__testmultiplegenomes.RAST.CDS.3607 or Phyllobacterium_sp._MAG_01__testmultiplegenomes.RAST.CDS.3266 or Phyllobacterium_sp._MAG_01__testmultiplegenomes.RAST.CDS.325) or Phyllobacterium_sp._MAG_01__testmultiplegenomes.RAST.CDS.1722 or Phyllobacterium_sp._MAG_01__testmultiplegenomes.RAST.CDS.1724 or Phyllobacterium_sp._MAG_01__testmultiplegenomes.RAST.CDS.963

8. L-alanyl-L-aspartate transport via ABC system
   L-alanyl-L-aspartate [extracellular space] + ATP [cytosol] + H2O [cytosol] => ADP [cytosol] + L-alanyl-L-aspartate [cytosol] + H+ [cytosol] + phosphate [cytosol]
   Genes: Phyllobacterium_sp._MAG_01__testmultiplegenomes.RAST.CDS.2902 or Phyllobacterium_sp._MAG_01__testmultiplegenomes.RAST.CDS.963 or (Phyllobacterium_sp._MAG_01__testmultiplegenomes.RAST.CDS.967 or Phyllobacterium_sp._MAG_01__testmultiplegenomes.RAST.CDS.1979)

9. L-alanyl-L-glutamine transport via ABC system
   L-alanyl-L-glutamine [extracellular space] + ATP [cytosol] + H2O [cytosol] => ADP [cytosol] + L-alanyl-L-glutamine [cytosol] + H+ [cytosol] + phosphate [cytosol]
   Genes: Phyllobacterium_sp._MAG_01__testmultiplegenomes.RAST.CDS.2902 or Phyllobacterium_sp._MAG_01__testmultiplegenomes.RAST.CDS.963 or (Phyllobacterium_sp._MAG_01__testmultiplegenomes.RAST.CDS.967 or Phyllobacterium_sp._MAG_01__testmultiplegenomes.RAST.CDS.1979)

10. L-alanyl-L-glutamate transport via ABC system
   L-alanyl-L-glutamate [extracellular space] + ATP [cytosol] + H2O [cytosol] => ADP [cytosol] + L-alanyl-L-glutamate [cytosol] + H+ [cytosol] + phosphate [cytosol]
   Genes: Phyllobacterium_sp._MAG_01__testmultiplegenomes.RAST.CDS.2902 or Phyllobacterium_sp._MAG_01__testmultiplegenomes.RAST.CDS.963 or (Phyllobacterium_sp._MAG_01__testmultiplegenomes.RAST.CDS.1979 or Phyllobacterium_sp._MAG_01__testmultiplegenomes.RAST.CDS.967)

11. L-alanylglycine transport via ABC system
   L-alanylglycine [extracellular space] + ATP [cytosol] + H2O [cytosol] => ADP [cytosol] + L-alanylglycine [cytosol] + H+ [cytosol] + phosphate [cytosol]
   Genes: Phyllobacterium_sp._MAG_01__testmultiplegenomes.RAST.CDS.2902 or Phyllobacterium_sp._MAG_01__testmultiplegenomes.RAST.CDS.963 or (Phyllobacterium_sp._MAG_01__testmultiplegenomes.RAST.CDS.967 or Phyllobacterium_sp._MAG_01__testmultiplegenomes.RAST.CDS.1979)

12. L-alanyl-L-histidine transport via ABC system
   L-alanyl-L-histidine [extracellular space] + ATP [cytosol] + H2O [cytosol] => ADP [cytosol] + L-alanyl-L-histidine [cytosol] + H+ [cytosol] + phosphate [cytosol]
   Genes: Phyllobacterium_sp._MAG_01__testmultiplegenomes.RAST.CDS.2902 or Phyllobacterium_sp._MAG_01__testmultiplegenomes.RAST.CDS.963 or (Phyllobacterium_sp._MAG_01__testmultiplegenomes.RAST.CDS.1979 or Phyllobacterium_sp._MAG_01__testmultiplegenomes.RAST.CDS.967)

13. L-alanyl-L-leucine transport via ABC system
   L-alanyl-L-leucine [extracellular space] + ATP [cytosol] + H2O [cytosol] => ADP [cytosol] + L-alanyl-L-leucine [cytosol] + H+ [cytosol] + phosphate [cytosol]
   Genes: Phyllobacterium_sp._MAG_01__testmultiplegenomes.RAST.CDS.2902 or Phyllobacterium_sp._MAG_01__testmultiplegenomes.RAST.CDS.963 or (Phyllobacterium_sp._MAG_01__testmultiplegenomes.RAST.CDS.1979 or Phyllobacterium_sp._MAG_01__testmultiplegenomes.RAST.CDS.967)

14. L-alanyl-L-threonine transport via ABC system
   L-alanyl-L-threonine [extracellular space] + ATP [cytosol] + H2O [cytosol] => ADP [cytosol] + L-alanyl-L-threonine [cytosol] + H+ [cytosol] + phosphate [cytosol]
   Genes: Phyllobacterium_sp._MAG_01__testmultiplegenomes.RAST.CDS.2902 or Phyllobacterium_sp._MAG_01__testmultiplegenomes.RAST.CDS.963 or (Phyllobacterium_sp._MAG_01__testmultiplegenomes.RAST.CDS.1979 or Phyllobacterium_sp._MAG_01__testmultiplegenomes.RAST.CDS.967)

15. Allatoin transport in via proton symport
   Allantoin [extracellular space] + H+ [extracellular space] <=> Allantoin [cytosol] + H+ [cytosol]
   Genes: Phyllobacterium_sp._MAG_01__testmultiplegenomes.RAST.CDS.746 or Phyllobacterium_sp._MAG_01__testmultiplegenomes.RAST.CDS.2739

16. S-adenosyl-L-methionine transport in via proton symport
   S-Adenosyl-L-methionine [extracellular space] + H+ [extracellular space] => S-Adenosyl-L-methionine [cytosol] + H+ [cytosol]

17. arbutin transport via PEP:Pyr PTS
   Arbutin [extracellular space] + Phosphoenolpyruvate [cytosol] => Arbutin 6-phosphate [cytosol] + Pyruvate [cytosol]
   Genes: Phyllobacterium_sp._MAG_01__testmultiplegenomes.RAST.CDS.2452

18. L-arabinose transport via ABC system, EC 3.6.3.17
   L-arabinose [extracellular space] + ATP [cytosol] + H2O [cytosol] => ADP [cytosol] + L-arabinose [cytosol] + H+ [cytosol] + phosphate [cytosol]
   Genes: Phyllobacterium_sp._MAG_01__testmultiplegenomes.RAST.CDS.2513 or Phyllobacterium_sp._MAG_01__testmultiplegenomes.RAST.CDS.2514 or Phyllobacterium_sp._MAG_01__testmultiplegenomes.RAST.CDS.2515

19. L-arginine transport via ABC system, EC 3.6.3.21
   L-arginine [extracellular space] + ATP [cytosol] + H2O [cytosol] => ADP [cytosol] + L-arginine [cytosol] + H+ [cytosol] + phosphate [cytosol]
   Genes: Phyllobacterium_sp._MAG_01__testmultiplegenomes.RAST.CDS.3720

20. L-aspartate transport via ABC system, EC 3.6.3.21
   L-aspartate [extracellular space] + ATP [cytosol] + H2O [cytosol] => ADP [cytosol] + L-aspartate [cytosol] + H+ [cytosol] + phosphate [cytosol]
   Genes: Phyllobacterium_sp._MAG_01__testmultiplegenomes.RAST.CDS.610 or Phyllobacterium_sp._MAG_01__testmultiplegenomes.RAST.CDS.612 or Phyllobacterium_sp._MAG_01__testmultiplegenomes.RAST.CDS.611 or Phyllobacterium_sp._MAG_01__testmultiplegenomes.RAST.CDS.613

21. L-aspartate reversible transport via proton symport
   L-aspartate [extracellular space] + H+ [extracellular space] <=> L-aspartate [cytosol] + H+ [cytosol]
   Genes: Phyllobacterium_sp._MAG_01__testmultiplegenomes.RAST.CDS.895

22. Biotin Reversible Transport via Proton Symport
   Biotin [extracellular space] + H+ [extracellular space] <=> Biotin [cytosol] + H+ [cytosol]

23. butanesulfonate transport via ABC system
   ATP [cytosol] + butanesulfonate [extracellular space] + H2O [cytosol] => ADP [cytosol] + butanesulfonate [cytosol] + H+ [cytosol] + phosphate [cytosol]
   Genes: (Phyllobacterium_sp._MAG_01__testmultiplegenomes.RAST.CDS.2485 and Phyllobacterium_sp._MAG_01__testmultiplegenomes.RAST.CDS.2487) or Phyllobacterium_sp._MAG_01__testmultiplegenomes.RAST.CDS.249 or Phyllobacterium_sp._MAG_01__testmultiplegenomes.RAST.CDS.250

24. Benzamide transport via proton symport
   Benzamide [extracellular space] + H+ [extracellular space] <=> Benzamide [cytosol] + H+ [cytosol]

25. beta-glucuronidase reaction product export Benzoate
   benzoate [cytosol] => benzoate [extracellular space]

26. Calcium transport via proton antiport, irreversible
   calcium(2+) [extracellular space] + H+ [cytosol] => calcium(2+) [cytosol] + H+ [extracellular space]

27. Cob(1)alamin transport via ABC system, EC 3.6.3.33
   ATP [cytosol] + Cob(I)alamin [extracellular space] + H2O [cytosol] => ADP [cytosol] + Cob(I)alamin [cytosol] + H+ [cytosol] + phosphate [cytosol]
   Genes: Phyllobacterium_sp._MAG_01__testmultiplegenomes.RAST.CDS.259 or Phyllobacterium_sp._MAG_01__testmultiplegenomes.RAST.CDS.258

28. cadmium transport out via ABC system, EC 3.6.3.3, 3.6.3.46
   ATP [cytosol] + Cadmium [cytosol] + H2O [cytosol] => ADP [cytosol] + Cadmium [extracellular space] + H+ [cytosol] + phosphate [cytosol]
   Genes: Phyllobacterium_sp._MAG_01__testmultiplegenomes.RAST.CDS.3321 or Phyllobacterium_sp._MAG_01__testmultiplegenomes.RAST.CDS.2429

29. cadmium transport out via antiport, reversible
   Cadmium [cytosol] + H+ [extracellular space] + potassium [extracellular space] <=> Cadmium [extracellular space] + H+ [cytosol] + potassium [cytosol]
   Genes: Phyllobacterium_sp._MAG_01__testmultiplegenomes.RAST.CDS.1850 or Phyllobacterium_sp._MAG_01__testmultiplegenomes.RAST.CDS.2425

30. potassium transport via uniport reversible (facilitated diffusion)
   potassium [extracellular space] <=> potassium [cytosol]

31. Zinc transport out via antiport
   H+ [extracellular space] + potassium [extracellular space] + Zinc [cytosol] <=> H+ [cytosol] + potassium [cytosol] + Zinc [extracellular space]
   Genes: Phyllobacterium_sp._MAG_01__testmultiplegenomes.RAST.CDS.2425 or Phyllobacterium_sp._MAG_01__testmultiplegenomes.RAST.CDS.1850

32. zinc transport via ABC system, EC 3.6.3.5
   ATP [cytosol] + H2O [cytosol] + Zinc [extracellular space] => ADP [cytosol] + H+ [cytosol] + phosphate [cytosol] + Zinc [cytosol]
   Genes: (Phyllobacterium_sp._MAG_01__testmultiplegenomes.RAST.CDS.3847 or Phyllobacterium_sp._MAG_01__testmultiplegenomes.RAST.CDS.3821) or (Phyllobacterium_sp._MAG_01__testmultiplegenomes.RAST.CDS.3846 or Phyllobacterium_sp._MAG_01__testmultiplegenomes.RAST.CDS.3822) or (Phyllobacterium_sp._MAG_01__testmultiplegenomes.RAST.CDS.3845 or Phyllobacterium_sp._MAG_01__testmultiplegenomes.RAST.CDS.3823)

33. L-cysteinylglycine transport via ABC system
   ATP [cytosol] + L-cysteinylglycine [extracellular space] + H2O [cytosol] => ADP [cytosol] + L-cysteinylglycine [cytosol] + H+ [cytosol] + phosphate [cytosol]
   Genes: (Phyllobacterium_sp._MAG_01__testmultiplegenomes.RAST.CDS.3771 or Phyllobacterium_sp._MAG_01__testmultiplegenomes.RAST.CDS.326) or Phyllobacterium_sp._MAG_01__testmultiplegenomes.RAST.CDS.2902 or (Phyllobacterium_sp._MAG_01__testmultiplegenomes.RAST.CDS.965 or Phyllobacterium_sp._MAG_01__testmultiplegenomes.RAST.CDS.1723 or Phyllobacterium_sp._MAG_01__testmultiplegenomes.RAST.CDS.1054) or Phyllobacterium_sp._MAG_01__testmultiplegenomes.RAST.CDS.1725 or (Phyllobacterium_sp._MAG_01__testmultiplegenomes.RAST.CDS.3266 or Phyllobacterium_sp._MAG_01__testmultiplegenomes.RAST.CDS.325 or Phyllobacterium_sp._MAG_01__testmultiplegenomes.RAST.CDS.3607 or Phyllobacterium_sp._MAG_01__testmultiplegenomes.RAST.CDS.1721) or Phyllobacterium_sp._MAG_01__testmultiplegenomes.RAST.CDS.1722 or Phyllobacterium_sp._MAG_01__testmultiplegenomes.RAST.CDS.1724 or Phyllobacterium_sp._MAG_01__testmultiplegenomes.RAST.CDS.963 or (Phyllobacterium_sp._MAG_01__testmultiplegenomes.RAST.CDS.967 or Phyllobacterium_sp._MAG_01__testmultiplegenomes.RAST.CDS.1979)

34. chorismate transport in/out via proton symport
   chorismate [extracellular space] + H+ [extracellular space] <=> chorismate [cytosol] + H+ [cytosol]

35. CO2 Transporter via Diffusion
   CO2 [extracellular space] <=> CO2 [cytosol]

36. cobalt transport in/out via permease (no H+)
   Co2+ [cytosol] <=> Co2+ [extracellular space]
   Genes: Phyllobacterium_sp._MAG_01__testmultiplegenomes.RAST.CDS.97

37. cytosine transport inout via proton symporter
   cytosine [extracellular space] + H+ [extracellular space] <=> cytosine [cytosol] + H+ [cytosol]
   Genes: Phyllobacterium_sp._MAG_01__testmultiplegenomes.RAST.CDS.746 or Phyllobacterium_sp._MAG_01__testmultiplegenomes.RAST.CDS.2739

38. M-diaminopimelic acid ABC transport
   meso-2,6-Diaminoheptanedioate [extracellular space] + ATP [cytosol] + H2O [cytosol] => meso-2,6-Diaminoheptanedioate [cytosol] + ADP [cytosol] + H+ [cytosol] + phosphate [cytosol]

39. Fatty acid (dodecanoate) transport via facilitated irreversible diffusion
   laurate [extracellular space] <=> laurate [cytosol]

40. ethanesulfonate transport via ABC system
   ATP [cytosol] + ethanesulfonate [extracellular space] + H2O [cytosol] => ADP [cytosol] + ethanesulfonate [cytosol] + H+ [cytosol] + phosphate [cytosol]
   Genes: (Phyllobacterium_sp._MAG_01__testmultiplegenomes.RAST.CDS.2485 and Phyllobacterium_sp._MAG_01__testmultiplegenomes.RAST.CDS.2487) or Phyllobacterium_sp._MAG_01__testmultiplegenomes.RAST.CDS.249 or Phyllobacterium_sp._MAG_01__testmultiplegenomes.RAST.CDS.250

41. ethanol reversible transport via proton symport
   Ethanol [extracellular space] + H+ [extracellular space] <=> Ethanol [cytosol] + H+ [cytosol]

42. Folate Transport via Proton Symport
   Folate [extracellular space] + H+ [extracellular space] <=> Folate [cytosol] + H+ [cytosol]

43. D-fructose transport via PEP:Pyr PTS
   D-Fructose [extracellular space] + Phosphoenolpyruvate [cytosol] => D-Fructose 1-phosphate [cytosol] + Pyruvate [cytosol]
   Genes: Phyllobacterium_sp._MAG_01__testmultiplegenomes.RAST.CDS.2452

44. fumarate reversible transport via symport
   Fumarate [extracellular space] + H+ [extracellular space] <=> Fumarate [cytosol] + H+ [cytosol]
   Genes: Phyllobacterium_sp._MAG_01__testmultiplegenomes.RAST.CDS.332 or (Phyllobacterium_sp._MAG_01__testmultiplegenomes.RAST.CDS.3199 or Phyllobacterium_sp._MAG_01__testmultiplegenomes.RAST.CDS.559)

45. Galactitol transport via PEP:Pyr PTS
   galactitol [extracellular space] + Phosphoenolpyruvate [cytosol] => Galactitol 1-phosphate [cytosol] + Pyruvate [cytosol]
   Genes: Phyllobacterium_sp._MAG_01__testmultiplegenomes.RAST.CDS.2452 or Phyllobacterium_sp._MAG_01__testmultiplegenomes.RAST.CDS.1360 or Phyllobacterium_sp._MAG_01__testmultiplegenomes.RAST.CDS.1361 or Phyllobacterium_sp._MAG_01__testmultiplegenomes.RAST.CDS.1362

46. D-glucosamine transport via PEP:Pyr PTS
   D-Glucosamine [extracellular space] + Phosphoenolpyruvate [cytosol] => D-Glucosamine 6-phosphate [cytosol] + Pyruvate [cytosol]
   Genes: Phyllobacterium_sp._MAG_01__testmultiplegenomes.RAST.CDS.2452

47. D-glucose transport via PEP:Pyr PTS
   D-glucose [extracellular space] + Phosphoenolpyruvate [cytosol] => D-Glucose 6-phosphate [cytosol] + Pyruvate [cytosol]
   Genes: Phyllobacterium_sp._MAG_01__testmultiplegenomes.RAST.CDS.2452 or Phyllobacterium_sp._MAG_01__testmultiplegenomes.RAST.CDS.2452

48. L-glutamine transport via ABC system, EC 3.6.3.21
   ATP [cytosol] + L-glutamine [extracellular space] + H2O [cytosol] => ADP [cytosol] + L-glutamine [cytosol] + H+ [cytosol] + phosphate [cytosol]
   Genes: Phyllobacterium_sp._MAG_01__testmultiplegenomes.RAST.CDS.2111

49. L-glutamate transport via ABC system, EC 3.6.3.21
   ATP [cytosol] + L-glutamate [extracellular space] + H2O [cytosol] => ADP [cytosol] + L-glutamate [cytosol] + H+ [cytosol] + phosphate [cytosol]
   Genes: Phyllobacterium_sp._MAG_01__testmultiplegenomes.RAST.CDS.610 or Phyllobacterium_sp._MAG_01__testmultiplegenomes.RAST.CDS.612 or Phyllobacterium_sp._MAG_01__testmultiplegenomes.RAST.CDS.611 or Phyllobacterium_sp._MAG_01__testmultiplegenomes.RAST.CDS.613

50. L-glutamate transport via proton symport, reversible
   L-glutamate [extracellular space] + H+ [extracellular space] <=> L-glutamate [cytosol] + H+ [cytosol]
   Genes: Phyllobacterium_sp._MAG_01__testmultiplegenomes.RAST.CDS.895

51. Glycyl-L-asparagine transport via ABC system
   ATP [cytosol] + Glycyl-L-asparagine [extracellular space] + H2O [cytosol] => ADP [cytosol] + Glycyl-L-asparagine [cytosol] + H+ [cytosol] + phosphate [cytosol]
   Genes: Phyllobacterium_sp._MAG_01__testmultiplegenomes.RAST.CDS.2902 or Phyllobacterium_sp._MAG_01__testmultiplegenomes.RAST.CDS.963 or (Phyllobacterium_sp._MAG_01__testmultiplegenomes.RAST.CDS.1979 or Phyllobacterium_sp._MAG_01__testmultiplegenomes.RAST.CDS.967)

52. Glycyl-L-aspartate transport via ABC system
   ATP [cytosol] + Glycyl-L-aspartate [extracellular space] + H2O [cytosol] => ADP [cytosol] + Glycyl-L-aspartate [cytosol] + H+ [cytosol] + phosphate [cytosol]
   Genes: Phyllobacterium_sp._MAG_01__testmultiplegenomes.RAST.CDS.2902 or Phyllobacterium_sp._MAG_01__testmultiplegenomes.RAST.CDS.963 or (Phyllobacterium_sp._MAG_01__testmultiplegenomes.RAST.CDS.1979 or Phyllobacterium_sp._MAG_01__testmultiplegenomes.RAST.CDS.967)

53. Glycine betaine transport via ABC system
   ATP [cytosol] + glycine betaine [extracellular space] + H2O [cytosol] => ADP [cytosol] + glycine betaine [cytosol] + H+ [cytosol] + phosphate [cytosol]
   Genes: Phyllobacterium_sp._MAG_01__testmultiplegenomes.RAST.CDS.3706 or Phyllobacterium_sp._MAG_01__testmultiplegenomes.RAST.CDS.126 or Phyllobacterium_sp._MAG_01__testmultiplegenomes.RAST.CDS.3735 or Phyllobacterium_sp._MAG_01__testmultiplegenomes.RAST.CDS.3705

54. sn-Glycerol 3-phosphate transport via ABC system, EC 3.6.3.20
   ATP [cytosol] + Glycerol 3-phosphate [extracellular space] + H2O [cytosol] => ADP [cytosol] + Glycerol 3-phosphate [cytosol] + H+ [cytosol] + phosphate [cytosol]
   Genes: (Phyllobacterium_sp._MAG_01__testmultiplegenomes.RAST.CDS.1565 or Phyllobacterium_sp._MAG_01__testmultiplegenomes.RAST.CDS.1069 or Phyllobacterium_sp._MAG_01__testmultiplegenomes.RAST.CDS.280 or Phyllobacterium_sp._MAG_01__testmultiplegenomes.RAST.CDS.305 or Phyllobacterium_sp._MAG_01__testmultiplegenomes.RAST.CDS.2260) or (Phyllobacterium_sp._MAG_01__testmultiplegenomes.RAST.CDS.283 or Phyllobacterium_sp._MAG_01__testmultiplegenomes.RAST.CDS.2257 or Phyllobacterium_sp._MAG_01__testmultiplegenomes.RAST.CDS.1914) or (Phyllobacterium_sp._MAG_01__testmultiplegenomes.RAST.CDS.2259 or Phyllobacterium_sp._MAG_01__testmultiplegenomes.RAST.CDS.1110) or Phyllobacterium_sp._MAG_01__testmultiplegenomes.RAST.CDS.2258

55. Gly-Cys ABC transporter
   ATP [cytosol] + Gly-Cys [extracellular space] + H2O [cytosol] => ADP [cytosol] + Gly-Cys [cytosol] + H+ [cytosol] + phosphate [cytosol]
   Genes: (Phyllobacterium_sp._MAG_01__testmultiplegenomes.RAST.CDS.1978 or Phyllobacterium_sp._MAG_01__testmultiplegenomes.RAST.CDS.3373) or Phyllobacterium_sp._MAG_01__testmultiplegenomes.RAST.CDS.2902 or (Phyllobacterium_sp._MAG_01__testmultiplegenomes.RAST.CDS.967 or Phyllobacterium_sp._MAG_01__testmultiplegenomes.RAST.CDS.1979) or Phyllobacterium_sp._MAG_01__testmultiplegenomes.RAST.CDS.963 or (Phyllobacterium_sp._MAG_01__testmultiplegenomes.RAST.CDS.1057 or Phyllobacterium_sp._MAG_01__testmultiplegenomes.RAST.CDS.1977 or Phyllobacterium_sp._MAG_01__testmultiplegenomes.RAST.CDS.3373)

56. Glycerol Transport via Channel
   Glycerol [cytosol] <=> Glycerol [extracellular space]
   Genes: Phyllobacterium_sp._MAG_01__testmultiplegenomes.RAST.CDS.40

57. Glycyl-L-glutamine transport via ABC system
   ATP [cytosol] + Glycyl-L-glutamine [extracellular space] + H2O [cytosol] => ADP [cytosol] + Glycyl-L-glutamine [cytosol] + H+ [cytosol] + phosphate [cytosol]
   Genes: Phyllobacterium_sp._MAG_01__testmultiplegenomes.RAST.CDS.2902 or Phyllobacterium_sp._MAG_01__testmultiplegenomes.RAST.CDS.963 or (Phyllobacterium_sp._MAG_01__testmultiplegenomes.RAST.CDS.1979 or Phyllobacterium_sp._MAG_01__testmultiplegenomes.RAST.CDS.967)

58. Glycyl-L-glutamate transport via ABC system
   ATP [cytosol] + Glycyl-L-glutamate [extracellular space] + H2O [cytosol] => ADP [cytosol] + Glycyl-L-glutamate [cytosol] + H+ [cytosol] + phosphate [cytosol]
   Genes: Phyllobacterium_sp._MAG_01__testmultiplegenomes.RAST.CDS.2902 or Phyllobacterium_sp._MAG_01__testmultiplegenomes.RAST.CDS.963 or (Phyllobacterium_sp._MAG_01__testmultiplegenomes.RAST.CDS.1979 or Phyllobacterium_sp._MAG_01__testmultiplegenomes.RAST.CDS.967)

59. Transport of Glycylleucine by the Apical Pept1 Amino Acid Transporters
   Glycylleucine [extracellular space] + H+ [extracellular space] => Glycylleucine [cytosol] + H+ [cytosol]
   Genes: Phyllobacterium_sp._MAG_01__testmultiplegenomes.RAST.CDS.2902 or Phyllobacterium_sp._MAG_01__testmultiplegenomes.RAST.CDS.963 or (Phyllobacterium_sp._MAG_01__testmultiplegenomes.RAST.CDS.967 or Phyllobacterium_sp._MAG_01__testmultiplegenomes.RAST.CDS.1979)

60. Glycyl-L-methionine transport via ABC system
   ATP [cytosol] + Glycyl-L-methionine [extracellular space] + H2O [cytosol] => ADP [cytosol] + Glycyl-L-methionine [cytosol] + H+ [cytosol] + phosphate [cytosol]
   Genes: Phyllobacterium_sp._MAG_01__testmultiplegenomes.RAST.CDS.2902 or Phyllobacterium_sp._MAG_01__testmultiplegenomes.RAST.CDS.963 or (Phyllobacterium_sp._MAG_01__testmultiplegenomes.RAST.CDS.967 or Phyllobacterium_sp._MAG_01__testmultiplegenomes.RAST.CDS.1979)

61. Glycyl-L-phenylalanine transport via ABC system
   ATP [cytosol] + Glycylphenylalanine [extracellular space] + H2O [cytosol] => ADP [cytosol] + Glycylphenylalanine [cytosol] + H+ [cytosol] + phosphate [cytosol]
   Genes: Phyllobacterium_sp._MAG_01__testmultiplegenomes.RAST.CDS.2902 or Phyllobacterium_sp._MAG_01__testmultiplegenomes.RAST.CDS.963 or (Phyllobacterium_sp._MAG_01__testmultiplegenomes.RAST.CDS.967 or Phyllobacterium_sp._MAG_01__testmultiplegenomes.RAST.CDS.1979)

62. Glycyl-L-proline transport via ABC system
   ATP [cytosol] + Glycylproline [extracellular space] + H2O [cytosol] => ADP [cytosol] + Glycylproline [cytosol] + H+ [cytosol] + phosphate [cytosol]
   Genes: Phyllobacterium_sp._MAG_01__testmultiplegenomes.RAST.CDS.2902 or Phyllobacterium_sp._MAG_01__testmultiplegenomes.RAST.CDS.963 or (Phyllobacterium_sp._MAG_01__testmultiplegenomes.RAST.CDS.967 or Phyllobacterium_sp._MAG_01__testmultiplegenomes.RAST.CDS.1979)

63. Glycyl-L-tyrosine transport via ABC system
   ATP [cytosol] + Glycyl-L-tyrosine [extracellular space] + H2O [cytosol] => ADP [cytosol] + Glycyl-L-tyrosine [cytosol] + H+ [cytosol] + phosphate [cytosol]
   Genes: Phyllobacterium_sp._MAG_01__testmultiplegenomes.RAST.CDS.2902 or Phyllobacterium_sp._MAG_01__testmultiplegenomes.RAST.CDS.963 or (Phyllobacterium_sp._MAG_01__testmultiplegenomes.RAST.CDS.967 or Phyllobacterium_sp._MAG_01__testmultiplegenomes.RAST.CDS.1979)

64. H2O Transport via Diffusion
   H2O [extracellular space] <=> H2O [cytosol]

65. Heme transport via ABC system, EC 3.6.3.41
   ATP [cytosol] + H2O [cytosol] + Protoheme [extracellular space] => ADP [cytosol] + H+ [cytosol] + Protoheme [cytosol] + phosphate [cytosol]

66. hexanesulfonate transport via ABC system
   ATP [cytosol] + H2O [cytosol] + hexanesulfonate [extracellular space] => ADP [cytosol] + H+ [cytosol] + hexanesulfonate [cytosol] + phosphate [cytosol]
   Genes: (Phyllobacterium_sp._MAG_01__testmultiplegenomes.RAST.CDS.2485 and Phyllobacterium_sp._MAG_01__testmultiplegenomes.RAST.CDS.2487) or Phyllobacterium_sp._MAG_01__testmultiplegenomes.RAST.CDS.249 or Phyllobacterium_sp._MAG_01__testmultiplegenomes.RAST.CDS.250

67. Mercury (Hg+2) ABC transporter
   ATP [cytosol] + H2O [cytosol] + Hg2+ [cytosol] => ADP [cytosol] + H+ [cytosol] + Hg2+ [extracellular space] + phosphate [cytosol]
   Genes: Phyllobacterium_sp._MAG_01__testmultiplegenomes.RAST.CDS.2429 or Phyllobacterium_sp._MAG_01__testmultiplegenomes.RAST.CDS.3321

68. L-histidine transport via ABC system, EC 3.6.3.21
   ATP [cytosol] + H2O [cytosol] + L-histidine [extracellular space] => ADP [cytosol] + H+ [cytosol] + L-histidine [cytosol] + phosphate [cytosol]
   Genes: Phyllobacterium_sp._MAG_01__testmultiplegenomes.RAST.CDS.1927 or Phyllobacterium_sp._MAG_01__testmultiplegenomes.RAST.CDS.2933 or Phyllobacterium_sp._MAG_01__testmultiplegenomes.RAST.CDS.2932 or Phyllobacterium_sp._MAG_01__testmultiplegenomes.RAST.CDS.2931

69. L-isoleucine transport via ABC system
   ATP [cytosol] + H2O [cytosol] + L-isoleucine [extracellular space] => ADP [cytosol] + H+ [cytosol] + L-isoleucine [cytosol] + phosphate [cytosol]
   Genes: (Phyllobacterium_sp._MAG_01__testmultiplegenomes.RAST.CDS.1406 or Phyllobacterium_sp._MAG_01__testmultiplegenomes.RAST.CDS.3324 or Phyllobacterium_sp._MAG_01__testmultiplegenomes.RAST.CDS.3911) or Phyllobacterium_sp._MAG_01__testmultiplegenomes.RAST.CDS.1844 or Phyllobacterium_sp._MAG_01__testmultiplegenomes.RAST.CDS.3912 or Phyllobacterium_sp._MAG_01__testmultiplegenomes.RAST.CDS.3326 or Phyllobacterium_sp._MAG_01__testmultiplegenomes.RAST.CDS.1408 or (Phyllobacterium_sp._MAG_01__testmultiplegenomes.RAST.CDS.3325 or Phyllobacterium_sp._MAG_01__testmultiplegenomes.RAST.CDS.3910 or Phyllobacterium_sp._MAG_01__testmultiplegenomes.RAST.CDS.3661 or Phyllobacterium_sp._MAG_01__testmultiplegenomes.RAST.CDS.1405) or Phyllobacterium_sp._MAG_01__testmultiplegenomes.RAST.CDS.1404 or (Phyllobacterium_sp._MAG_01__testmultiplegenomes.RAST.CDS.1407 or Phyllobacterium_sp._MAG_01__testmultiplegenomes.RAST.CDS.1842) or (Phyllobacterium_sp._MAG_01__testmultiplegenomes.RAST.CDS.3322 or Phyllobacterium_sp._MAG_01__testmultiplegenomes.RAST.CDS.1843 or Phyllobacterium_sp._MAG_01__testmultiplegenomes.RAST.CDS.3913) or Phyllobacterium_sp._MAG_01__testmultiplegenomes.RAST.CDS.1845

70. isethionate transport via ABC system
   ATP [cytosol] + H2O [cytosol] + Isethionic acid [extracellular space] => ADP [cytosol] + H+ [cytosol] + Isethionic acid [cytosol] + phosphate [cytosol]
   Genes: (Phyllobacterium_sp._MAG_01__testmultiplegenomes.RAST.CDS.2487 and Phyllobacterium_sp._MAG_01__testmultiplegenomes.RAST.CDS.2485) or Phyllobacterium_sp._MAG_01__testmultiplegenomes.RAST.CDS.249 or Phyllobacterium_sp._MAG_01__testmultiplegenomes.RAST.CDS.250

71. Potassium ABC transporter, EC 3.6.3.10, 3.6.3.12
   ATP [cytosol] + H2O [cytosol] + potassium [extracellular space] => ADP [cytosol] + H+ [cytosol] + potassium [cytosol] + phosphate [cytosol]
   Genes: (Phyllobacterium_sp._MAG_01__testmultiplegenomes.RAST.CDS.222 or Phyllobacterium_sp._MAG_01__testmultiplegenomes.RAST.CDS.223) or Phyllobacterium_sp._MAG_01__testmultiplegenomes.RAST.CDS.221

72. potassium irreversible transport  via proton symport
   H+ [extracellular space] + potassium [extracellular space] => H+ [cytosol] + potassium [cytosol]
   Genes: Phyllobacterium_sp._MAG_01__testmultiplegenomes.RAST.CDS.824 or Phyllobacterium_sp._MAG_01__testmultiplegenomes.RAST.CDS.1320

73. L-cysteate transport via ABC system
   L-cysteate(1-) [extracellular space] + ATP [cytosol] + H2O [cytosol] => L-cysteate(1-) [cytosol] + ADP [cytosol] + H+ [cytosol] + phosphate [cytosol]
   Genes: Phyllobacterium_sp._MAG_01__testmultiplegenomes.RAST.CDS.2485 and Phyllobacterium_sp._MAG_01__testmultiplegenomes.RAST.CDS.2487

74. L-leucine transport via ABC system
   ATP [cytosol] + H2O [cytosol] + L-leucine [extracellular space] => ADP [cytosol] + H+ [cytosol] + L-leucine [cytosol] + phosphate [cytosol]
   Genes: (Phyllobacterium_sp._MAG_01__testmultiplegenomes.RAST.CDS.1406 or Phyllobacterium_sp._MAG_01__testmultiplegenomes.RAST.CDS.3911 or Phyllobacterium_sp._MAG_01__testmultiplegenomes.RAST.CDS.3324) or Phyllobacterium_sp._MAG_01__testmultiplegenomes.RAST.CDS.3912 or Phyllobacterium_sp._MAG_01__testmultiplegenomes.RAST.CDS.3326 or Phyllobacterium_sp._MAG_01__testmultiplegenomes.RAST.CDS.1408 or Phyllobacterium_sp._MAG_01__testmultiplegenomes.RAST.CDS.1404 or (Phyllobacterium_sp._MAG_01__testmultiplegenomes.RAST.CDS.1407 or Phyllobacterium_sp._MAG_01__testmultiplegenomes.RAST.CDS.1842) or Phyllobacterium_sp._MAG_01__testmultiplegenomes.RAST.CDS.1845 or Phyllobacterium_sp._MAG_01__testmultiplegenomes.RAST.CDS.1844 or Phyllobacterium_sp._MAG_01__testmultiplegenomes.RAST.CDS.3323 or (Phyllobacterium_sp._MAG_01__testmultiplegenomes.RAST.CDS.1405 or Phyllobacterium_sp._MAG_01__testmultiplegenomes.RAST.CDS.3661 or Phyllobacterium_sp._MAG_01__testmultiplegenomes.RAST.CDS.3325 or Phyllobacterium_sp._MAG_01__testmultiplegenomes.RAST.CDS.3910) or (Phyllobacterium_sp._MAG_01__testmultiplegenomes.RAST.CDS.1843 or Phyllobacterium_sp._MAG_01__testmultiplegenomes.RAST.CDS.3322 or Phyllobacterium_sp._MAG_01__testmultiplegenomes.RAST.CDS.3913)